One subsystem of Path2Models BMID000000142536, a genome-scale metabolic model of Corynebacterium pseudotuberculosis (strain C231): 2 reactions and 2 genes.
The model assigns no subsystems; reactions are grouped by the KEGG pathway of their KEGG reaction, so a group may be only a fragment of its pathway. Arrows are two-way because the pipeline did not curate directions.

1. dTDPglucose 4,6-hydro-lyase, EC 4.2.1.46
   H2O + dTDP-4-dehydro-6-deoxy-alpha-D-glucose ⇌ dTDP-alpha-D-glucose  (intracellular)
   Genes: CpC231_0237
   KEGG R06513

2. dTTP:alpha-D-glucose-1-phosphate thymidylyltransferase, EC 2.7.7.24, 2.7.7.33
   H(+) + diphosphate(3-) + dTDP-alpha-D-glucose ⇌ H(+) + dTTP(3-) + alpha-D-glucose 1-phosphate(2-)  (intracellular)
   Genes: CpC231_0235
   KEGG R02328

Genes: CpC231_0237, CpC231_0235

Subsystem: Polyketide sugar unit biosynthesis